One subsystem of Salmo_solar (filrot/memote-model-repository), a genome-scale metabolic model of an organism or community that the file does not name: 12 reactions and 14 genes.
The model file names no subsystems; reactions are grouped by the subsystem or pathway that their identifiers have in BiGG, VMH, KEGG or MetaCyc, so a group may be only a fragment of its pathway.

reaction | equation | compartment | EC | gene rule | PMID
dihydrofolate reductase | Folate + NADPH + H+ -> Dihydrofolate + NADP | cytosol | 1.5.1.3 | 100196879 or 106573293 | -
dihydrofolate reductase | Dihydrofolate + NADPH + H+ -> NADP + Tetrahydrofolate | cytosol | 1.5.1.3 | 100196879 or 106573293 | -
C1-tetrahydrofolate synthase cytoplasmic trifunctional enzyme | ATP + Formate + Tetrahydrofolate <-> 10-Formyltetrahydrofolate + ADP + Orthophosphate | cytosol | 6.3.4.3 | 106581504 or 106607641 | -
formyltetrahydrofolate dehydrogenase | 10-Formyltetrahydrofolate + H2O + NADP -> CO2 + NADPH + Tetrahydrofolate + H+ | cytosol | 1.5.1.6 | 106583638 | -
C1-tetrahydrofolate synthase cytoplasmic trifunctional enzyme | 10-Formyltetrahydrofolate + H+ <-> 5,10-Methenyl-THF + H2O | cytosol | 3.5.4.9 | 106581504 | -
C1-tetrahydrofolate synthase cytoplasmic trifunctional enzyme | 5,10-Methylenetetrahydrofolate + NADP <-> 5,10-Methenyl-THF + NADPH | cytosol | 1.5.1.5 | 106581504 | -
glutamate formiminotransferase | 5-Formiminotetrahydrofolate + 2 H+ -> 5,10-Methenyl-THF + NH4 | cytosol | 4.3.1.4 | 100306782 or 106575213 | -
NAD-dependent 5,10-methylenetetrahydrofolate dehydrogenase (NAD+) | 5,10-Methylenetetrahydrofolate + NAD <-> 5,10-Methenyl-THF + NADH | mitochondria | 1.5.1.15 | 106570897 or 106580352 or 106585270 | -
C1-tetrahydrofolate synthase cytoplasmic trifunctional enzyme | 10-Formyltetrahydrofolate + H+ <-> 5,10-Methenyl-THF + H2O | mitochondria | 3.5.4.9 | 106580352 or 106585270 or 106570897 or 106607641 | -
methylenetetrahydrofolate reductase (NADH) | 5,10-Methylenetetrahydrofolate + NADH + H+ -> 5-Methyltetrahydrofolate + NAD | cytosol | 1.5.1.20 | 106572128 | -
formyltetrahydrofolate dehydrogenase | 10-Formyltetrahydrofolate + H2O + NADP -> CO2 + NADPH + Tetrahydrofolate + H+ | mitochondria | 1.5.1.6 | 106576152 or 106609325 | -
C1-tetrahydrofolate synthase cytoplasmic trifunctional enzyme | ATP + Formate + Tetrahydrofolate <-> 10-Formyltetrahydrofolate + ADP + Orthophosphate | mitochondria | 6.3.4.3 | 100306829 | -

Subsystem: One carbon pool by folate